One subsystem of Pseudomonas putida KT2440 (jmcamza/biotech-strains-gems), a genome-scale metabolic model of Pseudomonas putida KT2440: 21 reactions and 21 genes.
The model file names no subsystems; reactions are grouped by the subsystem or pathway that their identifiers have in BiGG, VMH, KEGG or MetaCyc, so a group may be only a fragment of its pathway.

1. Adenylosuccinate synthase, EC 6.3.4.4
   L-Aspartate + GTP + IMP → N6-(1,2-Dicarboxyethyl)-AMP + GDP + 2 H+ + Phosphate  (cytosol)
   Genes: NP_746992.1

2. Adenylsuccinate lyase, EC 4.3.2.2
   N6-(1,2-Dicarboxyethyl)-AMP ⇌ AMP + Fumarate  (cytosol)
   Genes: NP_746146.1

3. Adenylosuccinate lyase, EC 4.3.2.2
   (S)-2-[5-Amino-1-(5-phospho-D-ribosyl)imidazole-4-carboxamido]succinate ⇌ 5-Amino-1-(5-Phospho-D-ribosyl)imidazole-4-carboxamide + Fumarate  (cytosol)
   Genes: NP_746146.1

4. Phosphoribosylaminoimidazolecarboxamide formyltransferase, EC 2.1.2.3
   10-Formyltetrahydrofolate + 5-Amino-1-(5-Phospho-D-ribosyl)imidazole-4-carboxamide ⇌ 5-Formamido-1-(5-phospho-D-ribosyl)imidazole-4-carboxamide + 5,6,7,8-Tetrahydrofolate  (cytosol)
   Genes: NP_746927.1

5. IMP cyclohydrolase, EC 3.5.4.10
   H2O + IMP ⇌ 5-Formamido-1-(5-phospho-D-ribosyl)imidazole-4-carboxamide  (cytosol)
   Genes: NP_746927.1

6. Phosphoribosylglycinamide formyltransferase, EC 2.1.2.2
   10-Formyltetrahydrofolate + N1-(5-Phospho-D-ribosyl)glycinamide ⇌ N2-Formyl-N1-(5-phospho-D-ribosyl)glycinamide + H+ + 5,6,7,8-Tetrahydrofolate  (cytosol)
   Genes: NP_743821.1

7. Phosphoribosylformylglycinamidine synthase, EC 6.3.5.3
   ATP + N2-Formyl-N1-(5-phospho-D-ribosyl)glycinamide + L-Glutamine + H2O → ADP + 2-(Formamido)-N1-(5-phospho-D-ribosyl)acetamidine + L-Glutamate + H+ + Phosphate  (cytosol)
   Genes: NP_743198.1

8. Phosphoribosylaminoimidazole synthase, EC 6.3.3.1
   ATP + 2-(Formamido)-N1-(5-phospho-D-ribosyl)acetamidine → ADP + 5-amino-1-(5-phospho-D-ribosyl)imidazole + 2 H+ + Phosphate  (cytosol)
   Genes: NP_743822.1

9. Aspartate carbamoyltransferase, EC 2.1.3.2
   L-Aspartate + Carbamoyl phosphate → N-Carbamoyl-L-aspartate + H+ + Phosphate  (cytosol)
   Genes: NP_747100.1

10. Dihydroorotase, EC 3.5.2.3
   (S)-Dihydroorotate + H2O ⇌ N-Carbamoyl-L-aspartate + H+  (cytosol)
   Genes: NP_743247.1 or NP_747101.1

11. CTP synthase (glutamine), EC 6.3.4.2
   ATP + L-Glutamine + H2O + UTP → ADP + CTP + L-Glutamate + 2 H+ + Phosphate  (cytosol)
   Genes: NP_743767.1

12. Dihydoorotic acid dehydrogenase  irreversible, EC 1.3.99.11
   (S)-Dihydroorotate + O2 → Hydrogen peroxide + Orotate  (cytosol)
   Genes: NP_744245.1

13. Orotate phosphoribosyltransferase, EC 2.4.2.10
   Orotidine 5'-phosphate + Diphosphate ⇌ Orotate + 5-Phospho-alpha-D-ribose 1-diphosphate  (cytosol)
   Genes: NP_747392.1

14. Glutamine phosphoribosyldiphosphate amidotransferase, EC 2.4.2.14
   L-Glutamine + H2O + 5-Phospho-alpha-D-ribose 1-diphosphate → L-Glutamate + Diphosphate + 5-Phospho-beta-D-ribosylamine  (cytosol)
   Genes: NP_744150.1

15. Phosphoribosylglycinamide synthase, EC 6.3.4.13
   ATP + Glycine + 5-Phospho-beta-D-ribosylamine ⇌ ADP + N1-(5-Phospho-D-ribosyl)glycinamide + H+ + Phosphate  (cytosol)
   Genes: NP_746928.1

16. GAR transformylase-T, EC 2.1.2.-
   ATP + Formate + N1-(5-Phospho-D-ribosyl)glycinamide → ADP + N2-Formyl-N1-(5-phospho-D-ribosyl)glycinamide + H+ + Phosphate  (cytosol)
   Genes: NP_743615.1

17. IMP dehydrogenase, EC 1.1.1.205
   H2O + IMP + NAD+ → H+ + NADH + Xanthosine 5'-phosphate  (cytosol)
   Genes: NP_742371.1 or NP_743192.1

18. GMP synthase, EC 6.3.5.2
   ATP + Ammonium + Xanthosine 5'-phosphate → AMP + GMP + 2 H+ + Diphosphate  (cytosol)
   Genes: NP_743997.1

19. GMP synthase, EC 6.3.5.2
   ATP + L-Glutamine + H2O + Xanthosine 5'-phosphate → AMP + L-Glutamate + GMP + 2 H+ + Diphosphate  (cytosol)
   Genes: NP_743193.1 or NP_743997.1

20. Orotidine-5'-phosphate decarboxylase, EC 4.1.1.23
   H+ + Orotidine 5'-phosphate → CO2 + UMP  (cytosol)
   Genes: NP_743970.1

21. Phosphoribosylaminoimidazolesuccinocarboxamide synthase, EC 6.3.2.6
   5-amino-1-(5-phospho-D-ribosyl)imidazole-4-carboxylate + L-Aspartate + ATP → (S)-2-[5-Amino-1-(5-phospho-D-ribosyl)imidazole-4-carboxamido]succinate + ADP + H+ + Phosphate  (cytosol)
   Genes: NP_743400.1

Subsystem: Purine and Pyrimidine Biosynthesis